Retinol metabolism in Homo sapiens
Subsystem of Recon4_BRCA (SysBioChalmers/EnzymeConstrained_humanModels), a genome-scale metabolic model of Homo sapiens. It holds 58 reactions and 97 genes.

reaction | equation | compartment | EC | gene rule | PMID
NADP-Retinol Dehydrogenase | NADP+ + retinol → H+ + NADPH + retinal | endoplasmic reticulum | 1.1.1.300 | RDH11 or DHRS9 or RDH8 or RDH10 or RDH12 or DHRS3 | -
Retinal:NAD+ Oxidoreductase | H2O + NAD+ + retinal → H+ + NADH + retinoate | endoplasmic reticulum | 1.2.1.36 | ALDH1A2 or ALDH1A1 | -
HMR_6658 | H+ + NADPH + O2 + retinoate → 18-hydroxy-all-trans-retinoate + H2O + NADP+ | endoplasmic reticulum | 1.14.14.1 | CYP3A43 or CYP2D6 or CYP3A5 or CYP2C18 or CYP2E1 or CYP2J2 or CYP19A1 or CYP1B1 or CYP2C9 or CYP2C8 or CYP1A1 or CYP1A2 or CYP4B1 or CYP2U1 or CYP3A4 or CYP3A7 or CYP2S1 or CYP4F11 or CYP4Z1 or CYP4F12 or CYP4X1 or CYP4F8 or CYP2B6 or CYP2F1 or CYP2A13 or CYP2A7 or CYP2A6 | -
HMR_6674 | 13-cis-retinal + H2O + NAD+ ⇌ H+ + NADH + retinoate | endoplasmic reticulum | 1.2.1.36 | ALDH1A2 or ALDH1A1 | -
HMR_6701 | H+ + NADPH + O2 + retinoate → 4-hydroxy-all-trans-retinoate + H2O + NADP+ | endoplasmic reticulum | 1.14.-.- | CYP26A1 | -
HMR_6703 | 4-hydroxy-all-trans-retinoate + NADPH + O2 → 4-oxo-all-trans-retinoate + H+ + H2O + NADP+ | endoplasmic reticulum | 1.14.-.- | CYP26B1 | -
HMR_8713 | retinoate + UDP-glucuronate → retinoyl-glucuronide + UDP | endoplasmic reticulum | 2.4.1.17 | UGT1A10 | -
HMR_6649 | H+ + NADPH + O2 + retinal → 4-OH-retinal + H2O + NADP+ | endoplasmic reticulum | 1.14.14.1 | CYP1A2 | -
HMR_6650 | retinal → 9-cis-retinal | endoplasmic reticulum | - | RBP2 or RBP1 | -
HMR_6652 | 9-cis-retinal + H2O + NAD+ ⇌ 9-cis-retinoate + H+ + NADH | endoplasmic reticulum | 1.2.1.36 | ALDH1A2 or ALDH1A1 | -
HMR_6665 | 9-cis-retinoate + NADPH + O2 → 4-oxo-9-cis-retinoate + H+ + H2O + NADP+ | endoplasmic reticulum | 1.14.-.- | CYP26B1 | -
HMR_6669 | 4-oxo-9-cis-retinoate + UDP-glucuronate → 4-oxo-9-cis-retinoyl-beta-glucuronide + UDP | endoplasmic reticulum | 2.4.1.17 | UGT2B10 or UGT2A3 or UGT2B28 or UGT3A1 or UGT2B4 or UGT1A6 or UGT3A2 or UGT2B7 or UGT2A1 or UGT2B15 or UGT2B17 or UGT2B11 or UGT1A5 or UGT1A1 or UGT1A10 or UGT1A3 or UGT1A7 or UGT1A4 | -
HMR_6654 | 9-cis-retinal + H+ + NADPH + O2 → 4-OH-9-cis-retinal + H2O + NADP+ | endoplasmic reticulum | 1.14.14.1 | CYP1A2 | -
HMR_6656 | 4-OH-9-cis-retinal + NADPH + O2 → 4-oxo-9-cis-retinal + H+ + H2O + NADP+ | endoplasmic reticulum | 1.14.14.1 | CYP1A2 | -
Alcohol Dehydrogenase | NAD+ + retinol → H+ + NADH + retinal | endoplasmic reticulum | 1.1.1.1, 1.1.1.105 | HSD17B6 or RDH5 or ADHFE1 or SDR16C5 or ADH6 or ADH1A or ADH7 or ADH1B or ADH5 or ADH4 or ADH1C | -
HMR_6642 | H+ + NADPH + O2 + retinol → 4-hydroxyvitamin A1 + H2O + NADP+ | endoplasmic reticulum | 1.14.-.- | CYP26B1 | -
HMR_6644 | 9-cis-retinal + H+ + NADH ⇌ 9-cis-retinol + NAD+ | cytosol | 1.1.1.105 | HSD17B6 or RDH5 or RDH16 or RLBP1 or SDR16C5 or DHRS4L2 | -
HMR_6653 | 9-cis-retinal + H+ + NADPH + O2 → 4-OH-9-cis-retinal + H2O + NADP+ | cytosol | 1.14.14.1 | CYP1A2 | -
HMR_6655 | 4-OH-9-cis-retinal + NADPH + O2 → 4-oxo-9-cis-retinal + H+ + H2O + NADP+ | cytosol | 1.14.14.1 | CYP1A2 | -
HMR_6659 | 9-cis-retinoate ⇌ retinoate | cytosol | - | - | -
HMR_6657 | H+ + NADPH + O2 + retinoate → 18-hydroxy-all-trans-retinoate + H2O + NADP+ | cytosol | 1.14.14.1 | CYP3A43 or CYP2D6 or CYP3A5 or CYP2C18 or CYP2E1 or CYP2J2 or CYP19A1 or CYP1B1 or CYP2C9 or CYP2C8 or CYP1A1 or CYP1A2 or CYP4B1 or CYP2U1 or CYP3A4 or CYP3A7 or CYP2S1 or CYP4F11 or CYP4Z1 or CYP4F12 or CYP4X1 or CYP4F8 or CYP2B6 or CYP2F1 or CYP2A13 or CYP2A7 or CYP2A6 | -
HMR_6700 | H+ + NADPH + O2 + retinoate → 4-hydroxy-all-trans-retinoate + H2O + NADP+ | cytosol | 1.14.-.- | CYP26A1 | -
HMR_6702 | 4-hydroxy-all-trans-retinoate + NADPH + O2 → 4-oxo-all-trans-retinoate + H+ + H2O + NADP+ | cytosol | 1.14.-.- | CYP26B1 | -
HMR_6664 | 9-cis-retinoate + NADPH + O2 → 4-oxo-9-cis-retinoate + H+ + H2O + NADP+ | cytosol | 1.14.-.- | CYP26B1 | -
HMR_6668 | 4-oxo-9-cis-retinoate + UDP-glucuronate ⇌ 4-oxo-9-cis-retinoyl-beta-glucuronide + UDP | cytosol | 2.4.1.17 | UGT2B10 or UGT2A3 or UGT2B28 or UGT3A1 or UGT2B4 or UGT1A6 or UGT3A2 or UGT2B7 or UGT2A1 or UGT2B15 or UGT2B17 or UGT2B11 or UGT1A5 or UGT1A1 or UGT1A10 or UGT1A3 or UGT1A7 or UGT1A4 | -
HMR_6675 | 13-cis-retinal + H2O + NAD+ ⇌ 13-cis-retinoate + H+ + NADH | cytosol | 1.2.1.36 | ALDH1A2 or ALDH1A1 | -
HMR_6679 | 13-cis-retinoate + UDP-glucuronate → 13-cis-retinoyl-glucuronide + UDP | cytosol | 2.4.1.17 | UGT2B10 or UGT2A3 or UGT2B28 or UGT3A1 or UGT2B4 or UGT1A6 or UGT3A2 or UGT2B7 or UGT2A1 or UGT2B15 or UGT2B17 or UGT2B11 or UGT1A5 or UGT1A1 or UGT1A10 or UGT1A3 or UGT1A7 or UGT1A4 | -
HMR_6681 | 13-cis-retinoate + NADPH + O2 → 4-oxo-13-cis-retinoate + H+ + H2O + NADP+ | cytosol | 1.14.-.- | CYP26B1 | -
HMR_6687 | 13-cis-retinoate + H+ + NADPH + O2 → 5,8-epoxy-13-cis-retinoate + H2O + NADP+ | cytosol | 1.14.-.- | CYP26B1 | -
HMR_6676 | 13-cis-retinal + H2O + NAD+ ⇌ 13-cis-retinoate + H+ + NADH | endoplasmic reticulum | 1.2.1.36 | ALDH1A2 or ALDH1A1 | -
HMR_6680 | 13-cis-retinoate + UDP-glucuronate → 13-cis-retinoyl-beta-D-glucuronide + UDP | endoplasmic reticulum | 2.4.1.17 | UGT2B10 or UGT2A3 or UGT2B28 or UGT3A1 or UGT2B4 or UGT1A6 or UGT3A2 or UGT2B7 or UGT2A1 or UGT2B15 or UGT2B17 or UGT2B11 or UGT1A5 or UGT1A1 or UGT1A10 or UGT1A3 or UGT1A7 or UGT1A4 | -
HMR_6682 | 13-cis-retinoate + NADPH + O2 → 4-oxo-13-cis-retinoate + H+ + H2O + NADP+ | endoplasmic reticulum | 1.14.-.- | CYP26B1 | -
HMR_8717 | 13-cis-retinoate + UDP-glucuronate → 13-cis-retinoyl-glucuronide + UDP | endoplasmic reticulum | 2.4.1.17 | UGT1A10 | -
HMR_6677 | 13-cis-retinal + H+ + NADPH + O2 → 4-OH-13-cis-retinal + H2O + NADP+ | cytosol | 1.14.-.- | CYP26A1 | -
HMR_6678 | 13-cis-retinal + H+ + NADPH + O2 → 4-OH-13-cis-retinal + H2O + NADP+ | endoplasmic reticulum | 1.14.-.- | CYP26A1 | -
HMR_6691 | A2PE-H2 + H2O ⇌ APE + H+ + retinal | cytosol | - | - | -
HMR_6690 | APE + H+ + H2O ⇌ PE-LD pool + retinal | cytosol | - | - | -
HMR_6646 | H2O + NAD+ + retinal → H+ + NADH + retinoate | cytosol | 1.2.1.36 | ALDH1A2 or ALDH1A1 | -
HMR_6648 | H+ + NADPH + O2 + retinal → 4-OH-retinal + H2O + NADP+ | cytosol | 1.14.14.1 | CYP1A2 | -
HMR_6651 | retinal → 11-cis-retinal | cytosol | - | RBP2 or RBP1 | -
HMR_6638 | 11-cis-retinal + H+ + NADH ⇌ 11-cis-retinol + NAD+ | cytosol | 1.1.1.105 | HSD17B6 or RDH5 or RDH16 or RLBP1 or SDR16C5 or DHRS4L2 | -
HMR_6639 | 11-cis-retinol + PC-LD pool → 11-cis-retinyl-palmitate + 1-lysolecithin pool | cytosol | 2.3.1.135, 2.3.1.75 | DGAT2 or RBP2 or RBP1 or LRAT or AWAT2 or DGAT1 or AWAT1 | -
HMR_6671 | 11-cis-retinol + palmitoyl-CoA ⇌ 11-cis-retinyl-palmitate + CoA | cytosol | 2.3.1.75, 2.3.1.76, 2.3.1.135 | DGAT2 or LRAT or AWAT2 or DGAT1 or AWAT1 | -
HMR_8709 | 11-cis-retinal + H+ + NADPH ⇌ 11-cis-retinol + NADP+ | cytosol | 1.1.1.105 | HSD17B6 or RDH5 or RDH16 or RLBP1 or SDR16C5 or DHRS4L2 | -
HMR_8711 | 11-cis-retinol ⇌ retinol | cytosol | - | - | -
HMR_6630 | NADP+ + retinol → H+ + NADPH + retinal | cytosol | 1.1.1.300 | RDH11 or DHRS9 or RDH8 or RDH10 or RDH12 or DHRS3 | -
HMR_6631 | NAD+ + retinol → H+ + NADH + retinal | cytosol | 1.1.1.1, 1.1.1.105 | HSD17B6 or RDH5 or ADHFE1 or SDR16C5 or ADH6 or ADH1A or ADH7 or ADH1B or ADH5 or ADH4 or ADH1C | -
HMR_6634 | NADPH + O2 + retinol → 4-oxoretinol + H+ + H2O + NADP+ | cytosol | 1.14.-.- | CYP26A1 | -
HMR_6635 | PC-LD pool + retinol → 1-lysolecithin pool + retinyl-ester | cytosol | 2.3.1.135, 2.3.1.75 | DGAT2 or RBP2 or RBP1 or LRAT or AWAT2 or DGAT1 or AWAT1 | -
HMR_6636 | H2O + retinyl-ester → fatty acid-retinol pool + retinol | cytosol | 3.1.1.1, 3.1.1.3 | PNPLA4 or LIPE or PNPLA3 or LIPG or AADAC or DAGLA or RBP4 or CES5A or DAGLB or LIPC or CEL or CES3 or CES2 or PNLIP or PNPLA2 or LIPF or PNLIPRP1 or CES1 or PNLIPRP3 | -
HMR_6641 | H+ + NADPH + O2 + retinol → 4-hydroxyvitamin A1 + H2O + NADP+ | cytosol | 1.14.-.- | CYP26B1 | -
HMR_6643 | retinol → 9-cis-retinol | cytosol | - | RBP2 or RBP1 | -
HMR_6645 | retinol → 13-cis-retinol | cytosol | - | RBP2 or RBP1 | -
HMR_8710 | 13-cis-retinal + H+ + NADH ⇌ 13-cis-retinol + NAD+ | cytosol | 1.1.1.315 | RDH5 | -
HMR_6637 | H2O + retinyl-ester → 11-cis-retinol + fatty acid-retinol pool | cytosol | 3.1.1.64 | RPE65 | -
HMR_6692 | A2PE-H2 + FAD ⇌ A2PE + FADH2 | cytosol | - | - | -
HMR_6693 | A2PE + H2O ⇌ N-retinylidene-N-retinylethanolamine + phosphatidate-LD-PE pool | cytosol | - | - | -
HMR_8697 | beta-carotene + O2 → 2 retinal | cytosol | 3.1.6.14 | BCO1 | -

Genes: RDH11, DHRS9, RDH8, RDH10, RDH12, DHRS3, HSD17B6, RDH5, ADHFE1, SDR16C5, ADH6, ADH1A, ADH7, ADH1B, ADH5, ADH4, ADH1C, CYP26A1, DGAT2, RBP2, RBP1, LRAT, AWAT2, DGAT1, AWAT1, PNPLA4, LIPE, PNPLA3, LIPG, AADAC, DAGLA, RBP4, CES5A, DAGLB, LIPC, CEL, CES3, CES2, PNLIP, PNPLA2, LIPF, PNLIPRP1, CES1, PNLIPRP3, RPE65, RDH16, RLBP1, DHRS4L2, CYP26B1, ALDH1A2, ALDH1A1, CYP1A2, CYP3A43, CYP2D6, CYP3A5, CYP2C18, CYP2E1, CYP2J2, CYP19A1, CYP1B1, CYP2C9, CYP2C8, CYP1A1, CYP4B1, CYP2U1, CYP3A4, CYP3A7, CYP2S1, CYP4F11, CYP4Z1, CYP4F12, CYP4X1, CYP4F8, CYP2B6, CYP2F1, CYP2A13, CYP2A7, CYP2A6, UGT2B10, UGT2A3, UGT2B28, UGT3A1, UGT2B4, UGT1A6, UGT3A2, UGT2B7, UGT2A1, UGT2B15, UGT2B17, UGT2B11, UGT1A5, UGT1A1, UGT1A10, UGT1A3, UGT1A7, UGT1A4, BCO1